29466.62 (emmamglass/Bacterial_Pathogens_GENRE_Database): Arginine and proline metabolism
Organism: Veillonella parvula
27 reactions and 23 genes.
The model file names no subsystems; reactions are grouped by the subsystem or pathway that their identifiers have in BiGG, VMH, KEGG or MetaCyc, so a group may be only a fragment of its pathway.
Identifiers like bpj:B2904_orf2101 are KEGG genes, often of other species, which seem to stand in for this genome's matching genes.

- N-Acetylornithine + Carbamoylphosphate → N-Acetyl-L-citrulline + Phosphate + H+ in the cytosol. carbamoyl-phosphate:N2-acetyl-L-ornithine carbamoyltransferase (EC 2.1.3.9), encoded by bpj:B2904_orf2101.
- trans-4-Hydroxy-L-proline + NAD ⇌ 3-Hydroxy-L-1-pyrroline-5-carboxylate + NADH + 2 H+ in the cytosol. HPROa (EC 1.5.1.2), encoded by fpla:A4U99_07255 or vpr:Vpar_1429.
- NADP + trans-4-Hydroxy-L-proline ⇌ NADPH + 2 H+ + 3-Hydroxy-L-1-pyrroline-5-carboxylate in the cytosol. L-hydroxyproline dehydrogenase (NADP) (EC 1.5.1.2), encoded by fpla:A4U99_07255 or vpr:Vpar_1429.
- O2 + gamma-L-Glutamylputrescine + H2O → gamma-glutamyl-gamma-butyraldehyde + H2O2 + NH3 in the cytosol. rxn05124 (EC 1.4.3.-, 1.4.3.M3), encoded by bac:BamMC406_5161.
- 4-Hydroxy-2-oxoglutarate + D-Aspartate ⇌ Oxaloacetate + 4-Hydroxy-L-glutamate in the cytosol. D-Aspartate:2-oxoglutarate aminotransferase (EC 2.6.1.21), encoded by vpr:Vpar_0421.
- N4-Acetylaminobutanal + H2O + NAD ⇌ 4-Acetamidobutanoate + NADH + 2 H+ in the cytosol. N4-Acetylaminobutanal:NAD+ oxidoreductase (EC 1.2.1.3), encoded by vpr:Vpar_1382.
- 4-Aminobutanal + H2O + NADP ⇌ GABA + NADPH + 2 H+ in the cytosol. 4-Aminobutyraldehyde:NAD+ oxidoreductase (EC 1.2.1.3), encoded by vpr:Vpar_1382.
- H2O + NAD + 4-Aminobutanal ⇌ NADH + 2 H+ + GABA in the cytosol. 1-pyrroline dehydrogenase (EC 1.2.1.-, 1.2.1.19, 1.2.1.3), encoded by vpr:Vpar_1382.
- gamma-Glutamyl-GABA + H2O ⇌ L-Glutamate + GABA in the cytosol. 4-(Glutamylamino)butanoate amidohydrolase (EC 3.5.1.94), encoded by laz:A8A57_07990.
- 2-Oxoglutarate + N-Acetylornithine ⇌ 2-Acetamido-5-oxopentanoate + L-Glutamate in the cytosol. 2-N-acetyl-L-ornithine:2-oxoglutarate 5-aminotransferase (EC 2.6.1.11), encoded by vpr:Vpar_1305.
- ATP + L-Glutamate ⇌ ADP + L-Glutamyl 5-phosphate in the cytosol. ATP-L-glutamate 5-phosphotransferase (EC 2.7.2.11), encoded by vpr:Vpar_0813.
- L-Glutamyl 5-phosphate + NADPH + H+ → L-Glutamate5-semialdehyde + NADP + Phosphate in the cytosol. Glutamate-5-Semialdehyde Dehydrogenase, Glyoxysome (EC 1.2.1.41), encoded by vpr:Vpar_0814.
- (2S,4R)-2-amino-4-hydroxypentanedioate + 2-Oxoglutarate ⇌ (2R)-2-hydroxy-4-oxopentanedioate + L-Glutamate in the cytosol. L-erythro-4-Hydroxyglutamate:2-oxoglutarate aminotransferase (EC 2.6.1.1, 2.6.1.23), encoded by vpr:Vpar_0075.
- NADPH + H+ + n-acetylglutamyl-phosphate ⇌ NADP + Phosphate + 2-Acetamido-5-oxopentanoate in the cytosol. N-Acetyl-G-Glutamyl-Phosphate Reductase, Irreversible, Mitochondrial (EC 1.2.1.38), encoded by vpr:Vpar_1307.
- 4-Guanidinobutanamide + H2O → 4-Guanidinobutanoate + NH3 in the cytosol. 4-Guanidinobutanamide amidohydrolase (EC 3.5.1.4), encoded by lagg:B0E33_10030 or vei:Veis_0353.
- N-Acetyl-L-glutamate + ATP ⇌ n-acetylglutamyl-phosphate + ADP in the cytosol. ACETYLGLUTKIN-RXN (EC 2.7.2.8), encoded by vpr:Vpar_1306.
- L-Arginine + H+ ⇌ Agmatine + CO2 in the cytosol. ARGDC (EC 4.1.1.19), encoded by vpr:Vpar_0610.
- Creatinine + H2O + H+ ⇌ N-Methylhydantoin + NH3 in the cytosol. Creatinine iminohydrolase (EC 3.5.4.1, 3.5.4.21), encoded by loki:Lokiarch_40350.
- 2 H2O + ATP + N-Methylhydantoin → N-Carbamoylsarcosine + ADP + Phosphate + 2 H+ in the cytosol. N-Methylimidazolidine-2,4-dione amidohydrolase (ATP-hydrolysing) (EC 3.5.2.14), encoded by msj:MSSAC_2880.
- Creatine + ATP ⇌ Phosphocreatine + ADP + H+ in the cytosol. ATP:creatine N-phosphotransferase (EC 2.7.3.2), encoded by opr:Ocepr_1794.
- H2O + L-Arginine ⇌ Ornithine + Urea in the cytosol. Canavanase (EC 3.5.3.1), no gene assigned.
- Ornithine → L-Proline + NH3 in the cytosol. L-Ornithine Ammonia-Lyase (Cyclizing; L-Proline-Forming) (EC 4.3.1.12), encoded by car:cauri_1343.
- L-Proline + NADP ⇌ 1-Pyrroline-5-carboxylate + NADPH + 2 H+ in the cytosol. 1-pyrroline-5-carboxylate reductase (EC 1.5.1.2), encoded by fpla:A4U99_07255 or vpr:Vpar_1429.
- NAD + L-Proline ⇌ NADH + 2 H+ + 1-Pyrroline-5-carboxylate in the cytosol. 1-pyrroline-5-carboxylate reductase (EC 1.5.1.2), encoded by fpla:A4U99_07255 or vpr:Vpar_1429.
- Ornithine + Carbamoylphosphate → Citrulline + Phosphate + H+ in the cytosol. Carbamoyl-phosphate:L-ornithine carbamoyltransferase (EC 2.1.3.3), encoded by vpr:Vpar_1308.
- Urea + ATP + H2CO3 ⇌ ADP + Phosphate + H+ + Allophanate in the cytosol. Urea:carbon-dioxide ligase (ADP-forming) (EC 6.3.4.6), encoded by htq:FRZ44_06530.
- Allophanate + H2O + 3 H+ → 2 CO2 + 2 NH3 in the cytosol. Urea-1-carboxylate amidohydrolase (EC 3.5.1.54), encoded by rru:Rru_A1505.

Genes: bpj:B2904_orf2101, fpla:A4U99_07255, vpr:Vpar_1429, bac:BamMC406_5161, vpr:Vpar_0421, vpr:Vpar_1382, vpr:Vpar_1305, lagg:B0E33_10030, vei:Veis_0353, car:cauri_1343, vpr:Vpar_1308, vpr:Vpar_0814, vpr:Vpar_1306, vpr:Vpar_0610, vpr:Vpar_0813, vpr:Vpar_1307, loki:Lokiarch_40350, msj:MSSAC_2880, rru:Rru_A1505, laz:A8A57_07990, vpr:Vpar_0075, htq:FRZ44_06530, opr:Ocepr_1794